S40_minglc_871_04-11-2021 (andreas-wagner-uzh/community-assembly-2022): Purine metabolism
Organism: an organism or community that the file does not name
13 reactions.
The model file names no subsystems; reactions are grouped by the subsystem or pathway that their identifiers have in BiGG, VMH, KEGG or MetaCyc, so a group may be only a fragment of its pathway.

reaction | equation | compartment | EC | gene rule | PMID
dATP:pyruvate O2-phosphotransferase | Pyruvate + dATP ⇌ Phosphoenolpyruvate + dadp | cytosol | - | - | -
4-aminoimidazole aminohydrolase | H2O + Aminoimidazole → NH3 + Imidazolone | cytosol | - | - | -
5'-Inosinate phosphoribohydrolase | H2O + imp ⇌ ribose-5-phosphate + HYXN | cytosol | - | - | -
Hypoxanthine:oxygen oxidoreductase | H2O + O2 + HYXN → H2O2 + xan | cytosol | - | - | -
rxn01543 | H2O + xan → 5-Ureido-4-imidazole carboxylate | cytosol | - | - | -
rxn03323 | H2O + 5-Ureido-4-imidazole carboxylate → CO2 + NH3 + 5-Amino-4-imidazole carboxylate | cytosol | - | - | -
inosine:orthophosphate ribosyltransferase | Phosphate + ins ⇌ HYXN + Ribose 1-phosphate | cytosol | - | - | -
Adenosine:orthophosphate ribosyltransferase | Phosphate + adn ⇌ Adenine + Ribose 1-phosphate | cytosol | - | - | -
rxn01375 | H2O + adprib → AMP + Ribose 1-phosphate | cytosol | - | - | -
Ureidoglycine aminohydrolase | H2O + Ureidoglycine → NH3 + urdglyc | cytosol | - | - | -
1-(5-Phospho-D-ribosyl)-5-amino-4-imidazolecarboxylate carboxy-lyase | 5aizc ⇌ CO2 + air | cytosol | - | - | -
P1,P4-Bis(5'-nucleosyl)-tetraphosphate nucleotidohydrolase | GTP + GMP → H2O + gp4g | cytosol | - | - | -
Adenosine aminohydrolase | H2O + adn ⇌ NH3 + ins | cytosol | - | - | -